Pyruvate metabolism in Shewanella sp. (strain MR-4)
Subsystem of Path2Models BMID000000141015, a genome-scale metabolic model of Shewanella sp. (strain MR-4). It holds 40 reactions and 69 genes.
The model assigns no subsystems; reactions are grouped by the KEGG pathway of their KEGG reaction, so a group may be only a fragment of its pathway. Arrows are two-way because the pipeline did not curate directions.

1. Acetyl-CoA:acetyl-CoA C-acetyltransferase (MNXR341_i), EC 2.3.1.16, 2.3.1.9
   CoA + acetoacetyl-CoA(4-) <-> 2 acetyl-CoA(4-)  (intracellular)
   Genes: Shewmr4_2597

2. acetyl-CoA:enzyme N6-(dihydrolipoyl)lysine S-acetyltransferase (MNXR15075_i), EC 2.3.1.12
   dihydrolipoylprotein + acetyl-CoA(4-) <-> CoA + [Dihydrolipoyllysine-residue acetyltransferase] S-acetyldihydrolipoyllysine  (intracellular)
   Genes: Shewmr4_0429 or Shewmr4_0428 or Shewmr4_0430

3. R03270 (MNXR59470_i), EC 1.2.4.1
   H(+) + [Dihydrolipoyllysine-residue acetyltransferase] S-acetyldihydrolipoyllysine + Thiamine diphosphate <-> 2-Hydroxyethyl-ThPP + Enzyme N6-(lipoyl)lysine  (intracellular)
   Genes: Shewmr4_0428 or Shewmr4_0429 or Shewmr4_0430

4. pyruvate:thiamin diphosphate acetaldehydetransferase (decarboxylating) (MNXR59103_i), EC 1.2.4.1, 2.2.1.6, 4.1.1.1
   H(+) + H(+) + pyruvate + Thiamine diphosphate <-> CO(2) + 2-Hydroxyethyl-ThPP  (intracellular)
   Genes: Shewmr4_0428 or Shewmr4_0362 or Shewmr4_0363 or Shewmr4_1749 or Shewmr4_1750 or Shewmr4_0429 or Shewmr4_0430 or MetaCyc_GI2N_451_MONOMER

5. ATP:oxaloacetate carboxy-lyase (transphosphorylating;phosphoenolpyruvate-forming) (MNXR4383_i), EC 4.1.1.49
   CO(2) + ADP + phosphoenolpyruvate <-> ATP + oxaloacetate  (intracellular)
   Genes: Shewmr4_0152 or Shewmr4_3710 or MetaCyc_GI2N_158_MONOMER

6. (S)-malate:NAD+ oxidoreductase (MNXR3464_i), EC 1.1.1.299, 1.1.1.37, 1.1.1.38
   H(+) + NADH(2-) + oxaloacetate <-> NAD(+) + (S)-malate  (intracellular)
   Genes: Shewmr4_3339 or MetaCyc_GI2N_3466_MONOMER

7. (S)-malate hydro-lyase (fumarate-forming) (MNXR2338_i), EC 4.2.1.2
   H2O + fumarate(2-) <-> (S)-malate  (intracellular)
   Genes: Shewmr4_2124 or MetaCyc_GI2N_2224_MONOMER

8. (S)-malate:NAD+ oxidoreductase (decarboxylating) (MNXR3470_i), EC 1.1.1.38, 1.1.1.39, 1.1.1.40, 4.1.1.3
   NAD(+) + (S)-malate <-> NADH(2-) + CO(2) + pyruvate  (intracellular)
   Genes: Shewmr4_3188 or Shewmr4_3492 or MetaCyc_GI2N_3313_MONOMER

9. phosphate:oxaloacetate carboxy-lyase (adding phosphate;phosphoenolpyruvate-forming) (MNXR4381_i), EC 4.1.1.31
   H(+) + oxaloacetate + phosphate <-> CO(2) + H2O + phosphoenolpyruvate  (intracellular)
   Genes: Shewmr4_3710 or Shewmr4_0152

10. oxaloacetate carboxy-lyase (pyruvate-forming) (MNXR3932_i), EC 1.1.1.38, 1.1.1.40, 4.1.1.-, 4.1.1.3
   H(+) + oxaloacetate <-> CO(2) + pyruvate  (intracellular)
   Genes: Shewmr4_2985 or Shewmr4_2986 or Shewmr4_2987 or MetaCyc_GI2N_3103_MONOMER or MetaCyc_GI2N_3104_MONOMER

11. (S)-Malate:NADP+ oxidoreductase(oxaloacetate-decarboxylating) (MNXR3471_i), EC 1.1.1.38, 1.1.1.39, 1.1.1.40, 4.1.1.3
   CO(2) + pyruvate + NADPH <-> NADP(+) + (S)-malate  (intracellular)
   Genes: Shewmr4_3492 or MetaCyc_GI2N_3313_MONOMER or MetaCyc_GI2N_3619_MONOMER

12. acetyl-CoA:glyoxylate C-acetyltransferase (thioester-hydrolysing, carboxymethyl-forming) (MNXR3388_i), EC 2.3.3.9, 4.1.3.2
   H2O + acetyl-CoA(4-) + glyoxylate <-> H(+) + CoA + (S)-malate  (intracellular)
   Genes: Shewmr4_2767 or Shewmr4_3852 or MetaCyc_GI2N_2883_MONOMER or MetaCyc_GI2N_3990_MONOMER

13. (S)-malate:NADP+ oxidoreductase (MNXR3468_i), EC 1.1.1.299, 1.1.1.82
   H(+) + oxaloacetate + NADPH <-> NADP(+) + (S)-malate  (intracellular)
   Genes: Shewmr4_3339

14. Acetaldehyde:NADP+ oxidoreductase (MNXR658_i), EC 1.2.1.3, 1.2.1.4, 1.2.1.5
   H2O + NADP(+) + acetaldehyde <-> 2 H(+) + acetate + NADPH  (intracellular)
   Genes: Shewmr4_0249

15. Acetaldehyde:NAD+ oxidoreductase (MNXR657_i), EC 1.17.1.4, 1.2.1.18, 1.2.1.19, 1.2.1.21, 1.2.1.22, 1.2.1.24, 1.2.1.28, 1.2.1.3, 1.2.1.31, 1.2.1.32, 1.2.1.36, 1.2.1.39, 1.2.1.41, 1.2.1.46, 1.2.1.47, 1.2.1.48, 1.2.1.5, 1.2.1.69, 1.2.1.8, 1.5.1.12
   H2O + acetaldehyde + NAD(+) <-> 2 H(+) + NADH(2-) + acetate  (intracellular)
   Genes: Shewmr4_0249 or MetaCyc_GI2N_902_MONOMER

16. ATP:acetate phosphotransferase (MNXR390_i), EC 2.7.2.1, 2.7.2.15
   acetyl phosphate(2-) + ADP <-> acetate + ATP  (intracellular)
   Genes: Shewmr4_1491 or MetaCyc_GI2N_1560_MONOMER

17. ATP:acetate adenylyltransferase (MNXR56306_i), EC 6.2.1.1
   H(+) + acetate + ATP <-> diphosphate(3-) + acetyl AMP  (intracellular)
   Genes: Shewmr4_2362

18. acetyl adenylate:CoA acetyltransferase (MNXR56276_i), EC 6.2.1.1
   H(+) + AMP + acetyl-CoA(4-) <-> CoA + acetyl AMP  (intracellular)
   Genes: Shewmr4_2362

19. diphosphate:acetate phosphotransferase (MNXR8294_i), EC 2.7.2.12
   acetyl phosphate(2-) + phosphate <-> diphosphate(3-) + acetate  (intracellular)
   Genes: Shewmr4_1491

20. Acetyl phosphate phosphohydrolase (MNXR461_i), EC 3.6.1.7
   H2O + acetyl phosphate(2-) <-> H(+) + acetate + phosphate  (intracellular)
   Genes: Shewmr4_1728

21. Acetate:CoA ligase (ADP-forming) (MNXR9724_i), EC 6.2.1.13
   CoA + acetate + ATP <-> acetyl-CoA(4-) + ADP + phosphate  (intracellular)
   Genes: Shewmr4_2362

22. acetyl-CoA:3-methyl-2-oxobutanoate C-acetyltransferase (thioester-hydrolysing, carboxymethyl-forming) (MNXR3135_i), EC 2.3.3.13, 4.1.3.12
   H2O + acetyl-CoA(4-) + 3-methyl-2-oxobutanoate <-> H(+) + CoA + (2S)-2-isopropylmalate(2-)  (intracellular)
   Genes: Shewmr4_3588 or MetaCyc_GI2N_3722_MONOMER

23. acetaldehyde:NAD+ oxidoreductase (CoA-acetylating) (MNXR353_i), EC 1.2.1.10
   H(+) + NADH(2-) + acetyl-CoA(4-) <-> CoA + acetaldehyde + NAD(+)  (intracellular)
   Genes: Shewmr4_1683 or MetaCyc_GI2N_902_MONOMER

24. enzyme N6-(dihydrolipoyl)lysine:NAD+ oxidoreductase (MNXR60456_i), EC 1.8.1.4
   H(+) + NADH(2-) + Enzyme N6-(lipoyl)lysine <-> dihydrolipoylprotein + NAD(+)  (intracellular)
   Genes: Shewmr4_0430 or Shewmr4_1635 or Shewmr4_1636 or Shewmr4_2026 or Shewmr4_2027 or Shewmr4_2028 or Shewmr4_0428 or Shewmr4_0429

25. (R)-Lactate:NAD+ oxidoreductase (MNXR3212_i), EC 1.1.1.28
   H(+) + NADH(2-) + pyruvate <-> (R)-lactate + NAD(+)  (intracellular)
   Genes: Shewmr4_0807 or MetaCyc_GI2N_836_MONOMER

26. (R)-S-Lactoylglutathione hydrolase (MNXR2772_i), EC 3.1.2.6
   H(+) + (R)-lactate + glutathione <-> (R)-S-lactoylglutathionate(1-) + H2O  (intracellular)
   Genes: Shewmr4_2161 or MetaCyc_GI2N_2263_MONOMER

27. (R)-S-Lactoylglutathione methylglyoxal-lyase (isomerizing) (MNXR3231_i), EC 4.4.1.5
   methylglyoxal + glutathione <-> (R)-S-lactoylglutathionate(1-)  (intracellular)
   Genes: Shewmr4_2107 or MetaCyc_GI2N_2207_MONOMER

28. (S)-Lactate:NAD+ oxidoreductase (MNXR3215_i), EC 1.1.1.27
   H(+) + NADH(2-) + pyruvate <-> (S)-lactate + NAD(+)  (intracellular)
   Genes: MetaCyc_GI2N_3466_MONOMER

29. acetyl-CoA:phosphate acetyltransferase (MNXR4502_i), EC 2.3.1.8
   CoA + acetyl phosphate(2-) <-> acetyl-CoA(4-) + phosphate  (intracellular)
   Genes: Shewmr4_1490 or MetaCyc_GI2N_1559_MONOMER

30. Acetyl-CoA:formate C-acetyltransferase (MNXR4175_i), EC 1.97.1.4, 2.3.1.54
   CoA + pyruvate <-> acetyl-CoA(4-) + formate  (intracellular)
   Genes: Shewmr4_1494 or Shewmr4_0428 or Shewmr4_0429 or Shewmr4_0430 or MetaCyc_GI2N_1563_MONOMER

31. Acetyl-CoA:carbon-dioxide ligase (ADP-forming) (MNXR358_i), EC 6.4.1.2
   H(+) + malonyl-CoA(5-) + ADP + phosphate <-> acetyl-CoA(4-) + ATP + bicarbonate  (intracellular)
   Genes: Shewmr4_0510

32. Pyruvate:carbon-dioxide ligase (ADP-forming) (MNXR4112_i), EC 6.4.1.1
   pyruvate + ATP + bicarbonate <-> H(+) + oxaloacetate + ADP + phosphate  (intracellular)
   Genes: Shewmr4_2985 or Shewmr4_2986 or Shewmr4_2987 or MetaCyc_GI2N_3104_MONOMER

33. GTP:oxaloacetate carboxy-lyase (adding GTP;phosphoenolpyruvate-forming) (MNXR55831_i), EC 4.1.1.32
   H(+) + oxaloacetate + GTP <-> CO(2) + GDP(2-) + phosphoenolpyruvate  (intracellular)
   Genes: Shewmr4_0152 or Shewmr4_3710

34. pyruvate:ferredoxin 2-oxidoreductase (CoA-acetylating) (MNXR56605_i), EC 1.2.7.-, 1.2.7.1
   H(+) + CO(2) + reduced ferredoxin + acetyl-CoA(4-) <-> CoA + oxidized ferredoxin + pyruvate  (intracellular)
   Genes: Shewmr4_0428 or Shewmr4_0429 or Shewmr4_0430 or Shewmr4_1494

35. ATP:pyruvate 2-O-phosphotransferase (MNXR4545_i), EC 2.7.1.40
   pyruvate + ATP <-> H(+) + ADP + phosphoenolpyruvate  (intracellular)
   Genes: Shewmr4_2048 or Shewmr4_1747 or Shewmr4_1592 or MetaCyc_GI2N_2140_MONOMER

36. ATP:pyruvate,water phosphotransferase (MNXR4414_i), EC 2.7.9.2
   H2O + pyruvate + ATP <-> 2 H(+) + AMP + phosphoenolpyruvate + phosphate  (intracellular)
   Genes: Shewmr4_1592 or Shewmr4_2048 or MetaCyc_GI2N_1676_MONOMER

37. NTP:pyruvate O2-phosphotransferase (MNXR15015_i), EC 2.7.1.40
   pyruvate + ribonucleoside triphosphate <-> ribonucleoside diphosphate + phosphoenolpyruvate  (intracellular)
   Genes: Shewmr4_2048 or Shewmr4_1592

38. ITP:oxaloacetate carboxy-lyase (adding ITP; phosphoenolpyruvate-forming) (MNXR57656_i), EC 4.1.1.32, 4.1.1.49
   H(+) + CO(2) + phosphoenolpyruvate + IDP <-> ITP(3-) + oxaloacetate  (intracellular)
   Genes: Shewmr4_0152 or Shewmr4_3710

39. Acetyl-CoA hydrolase (MNXR429_i), EC 3.1.2.1
   H2O + acetyl-CoA(4-) <-> H(+) + CoA + acetate  (intracellular)
   Genes: MetaCyc_GI2N_2687_MONOMER

40. Succinate:ubiquinone oxidoreductase (MNXR35686_i), EC 1.3.5.1
   succinate(2-) + Ubiquinone <-> Ubiquinol + fumarate(2-)  (intracellular)
   Genes: Shewmr4_0402 or Shewmr4_0403 or Shewmr4_0404 or Shewmr4_0405 or Shewmr4_0808 or Shewmr4_1631 or Shewmr4_1632 or Shewmr4_1633 or Shewmr4_1634